AGORA2 Klebsiella pneumoniae subsp pneumoniae LZ: genome-scale metabolic model of Klebsiella pneumoniae subsp pneumoniae LZ (version 2.01)
AGORA2 reconstructs the metabolism of human-associated microbes: drafts from KBase/ModelSEED refined with the DEMETER pipeline (Heinken et al. 2023, PMID 36658342).

The model has 2507 reactions, 2295 metabolites and 1616 genes. Metabolites by compartment: cytoplasm 1847, extracellular 224, periplasm 224.
Reactions are grouped by the subsystem they have in other AGORA2 strains.

Subsystems (reactions, genes):
- Transport, periplasmatic: 466, 0
- Exchange/demand reaction: 235, 112
- Glycerophospholipid metabolism: 210, 90
- Fatty acid synthesis: 137, 20
- Nucleotide interconversion: 76, 70
- Xenobiotics metabolism: 69, 53
- Arginine and proline metabolism: 47, 103
- Cell wall biosynthesis: 40, 43
- Pyruvate metabolism: 38, 90
- Glycolysis/gluconeogenesis: 38, 106
- Valine, leucine, and isoleucine metabolism: 36, 53
- Methionine and cysteine metabolism: 36, 52
- Vitamin B12 metabolism: 35, 25
- Pentose and glucuronate interconversions: 34, 69
- Pentose phosphate pathway: 31, 85
- Lipopolysaccharide biosynthesis: 30, 31
- Respiration: 29, 21
- Phenylalanine metabolism: 28, 51
- Fructose and mannose metabolism: 28, 66
- Folate metabolism: 27, 43
- Glycine, serine, alanine, and threonine metabolism: 27, 65
- Starch and sucrose metabolism: 26, 35
- Citric acid cycle: 25, 46
- Flavonoid, isoflavonoid, and polyphenol metabolism: 24, 24
- Pyrimidine synthesis: 23, 35
- Ubiquinone and other terpenoid-quinone biosynthesis: 22, 21
- Lysine metabolism: 22, 24
- NAD metabolism: 22, 31
- Tyrosine metabolism: 20, 50
- Fatty acid oxidation: 20, 32
- Benzoate degradation: 19, 28
- Inositol phosphate metabolism: 19, 23
- Histidine metabolism: 19, 44
- Terpenoid backbone biosynthesis: 19, 19
- Pyrimidine catabolism: 18, 26
- Peptide metabolism: 18, 8
- Glyoxylate and dicarboxylate metabolism: 17, 48
- Miscellaneous: 17, 44
- Aminosugar metabolism: 17, 30
- Purine catabolism: 16, 22
- Tryptophan metabolism: 16, 30
- Butanoate metabolism: 15, 26
- Vitamin B2 metabolism: 15, 23
- Propanoate metabolism: 14, 43
- Vitamin B6 metabolism: 14, 20
- Alanine and aspartate metabolism: 14, 30
- CoA synthesis: 13, 20
- Glutathione metabolism: 13, 28
- Purine synthesis: 13, 19
- Galactose metabolism: 13, 24
- Glutamate metabolism: 12, 21
- Sphingolipid metabolism: 12, 14
- Sulfur metabolism: 11, 24
- Thiamine metabolism: 11, 18
- Fluorobenzoate degradation: 10, 4
- Plant polysaccharide degradation: 10, 9
- Drug metabolism: 10, 3
- Aminobenzoate degradation: 9, 18
- Urea cycle: 9, 29
- Biotin metabolism: 9, 20
- Heme synthesis: 9, 10
- Ascorbate and aldarate metabolism: 8, 16
- Beta-alanine metabolism: 8, 31
- N-glycan degradation: 8, 16
- Methane metabolism: 7, 11
- Steroid metabolism: 6, 12
- Nucleotide sugar metabolism: 6, 16
- Others: 6, 12
- Cholesterol metabolism: 6, 11
- Vitamin A metabolism: 6, 17
- O-glycan degradation: 5, 7
- Selenoamino acid metabolism: 5, 10
- Naphthalene degradation: 5, 3
- Unassigned: 5, 10
- Nucleotide salvage pathway: 4, 6
- Transport: 4, 0
- Phenylpropanoid biosynthesis: 4, 2
- Squalene and cholesterol synthesis: 4, 8
- Nitrogen metabolism: 4, 4
- Zeatin biosynthesis: 3, 4
- Nicotine degradation: 3, 3
- Tetrahydrobiopterin metabolism: 3, 4
- Bile acid metabolism: 3, 4
- Geraniol degradation: 3, 11
- Fatty acid biosynthesis: 3, 4
- Taurine and hypotaurine metabolism: 3, 9
- ROS detoxification: 3, 6
- Biosynthesis of 12-, 14- and 16-membered macrolides: 2, 1
- Polycyclic aromatic hydrocarbon degradation: 2, 1
- Toluene degradation: 2, 5
- Atrazine degradation: 2, 2
- Oxidative phosphorylation: 2, 5
- Biosynthesis of siderophore group nonribosomal peptides: 2, 6
- Exchange and demand reactions: 2, 0
- Diterpenoid biosynthesis: 2, 1
- tRNA Charging: 2, 3
- Xylene degradation: 2, 1
- Histone phosphorylation: 2, 6
- Limonene and pinene degradation: 2, 5
- Primary amine metabolism: 2, 3
- CoA catabolism: 2, 3
- Carbon fixation pathways in prokaryotes: 1, 4
- alpha-Linolenic acid metabolism: 1, 1
- Tropane, piperidine and pyridine alkaloid biosynthesis: 1, 1
- Glycine, serine and threonine metabolism: 1, 1
- Phosphonate and phosphinate metabolism: 1, 1
- Ether lipid metabolism: 1, 1
- Transport, extracellular: 1, 0
- C5-branched dibasic acid metabolism: 1, 2
- Heparan sulfate degradation: 1, 2
- Inorganic ion metabolism: 1, 1
- Glycosphingolipid metabolism: 1, 5
- Arachidonic acid metabolism: 1, 3
- D-Arginine and D-ornithine metabolism: 1, 2
- Oxalate metabolism: 1, 1
- Cyanoamino acid metabolism: 1, 4
- Aminophosphonate metabolism: 1, 2
- Lipoate metabolism: 1, 3
- Phosphatidylinositol phosphate metabolism: 1, 1
- Carbon fixation in photosynthetic organisms: 1, 1
- Isoquinoline alkaloid biosynthesis: 1, 1
- Bile acid synthesis: 1, 11
- Reactions with no subsystem: 1, 0